One subsystem of 1919250.0 (lanl/friendlyNets), a genome-scale metabolic model of Truepera sp. bin119: 4 reactions and 2 genes.
The model file names no subsystems; reactions are grouped by the subsystem or pathway that their identifiers have in BiGG, VMH, KEGG or MetaCyc, so a group may be only a fragment of its pathway.

1. GTP 7,8-8,9-dihydrolase, EC 3.5.4.16
   H2O + GTP => Formate + H+ + 7,8-Dihydroneopterin 3'-triphosphate  (cytosol)
   Genes: MCY4355006.1

2. 1,4-dihydroxy-2-naphthoate octaprenyltransferase, EC 2.5.1.74
   1-4-Dihydroxy-2-naphthoate + Farnesylfarnesylgeraniol => CO2 + PPi + 2-Demethylmenaquinol 8  (cytosol)

3. S-adenosylmethione:2-demthylmenaquinole methyltransferase (menaquinone 8), EC 2.1.1.163
   S-Adenosyl-L-methionine + 2-Demethylmenaquinol 8 <=> S-Adenosyl-homocysteine + H+ + Menaquinol 8  (cytosol)
   Genes: MCY4353241.1

4. 5-demethylubiquinone-8 methyltransferase, EC 2.1.1.64
   S-Adenosyl-L-methionine + 2-Octaprenyl-3-methyl-5-hydroxy-6-methoxy-1,4-benzoquinone => S-Adenosyl-homocysteine + H+ + Ubiquinol-8  (cytosol)

Genes: MCY4355006.1, MCY4353241.1

Subsystem: superpathway of chorismate metabolism